Pathway: RNA degradation - Alteromonas mediterranea U7
KEGG pathway amae03018
Organism: Alteromonas mediterranea U7 (Prokaryotes > Bacteria > other Gammaproteobacteria > Alteromonas)
Derived from the reference map by orthology, which does not show that the pathway is active here.
Class: Genetic Information Processing > Folding, sorting and degradation

The correct processing, quality control and turnover of cellular RNA molecules are critical to many aspects in the expression of genetic information. In eukaryotes, two major pathways of mRNA decay exist and both pathways are initiated by poly(A) shortening of the mRNA. In the 5' to 3' pathway, this is followed by decapping which then permits the 5' to 3' exonucleolytic degradation of transcripts. In the 3' to 5' pathway, the exosome, a large multisubunit complex, plays a key role. The exosome exists in archaeal cells, too. In bacteria, endoribonuclease E, a key enzyme involved in RNA decay and processing, organizes a protein complex called degradosome. RNase E or R interacts with the phosphate-dependent exoribonuclease polynucleotide phosphorylase, DEAD-box helicases, and additional factors in the RNA-degrading complex.

Genes:
* I876_03165: RNA pyrophosphohydrolase [K08311; EC 3.6.1.-]
* I876_08235: RNase E [K08300; EC 3.1.26.12]
* I876_02735: ATP-dependent RNA helicase RhlB [K03732; EC 5.6.2.7]
* eno (I876_04555): enolase [K01689; EC 4.2.1.11]
* I876_09105: polynucleotide phosphorylase/polyadenylase [K00962; EC 2.7.7.8]
* I876_16100: ATP-dependent RNA helicase RhlE [K11927; EC 5.6.2.7]
* I876_17310: ribonuclease R [K12573; EC 3.1.13.1]
* I876_03250: ATP-dependent RNA helicase [K05592; EC 5.6.2.7]
* I876_00845: ATP-dependent DNA helicase [K03654; EC 5.6.2.4]
* I876_14170: RecQ domain-containing protein [K03654; EC 5.6.2.4]
* rho (I876_02745): transcription termination factor Rho [K03628]
* I876_11650: metallo-beta-lactamase family protein [K12574; EC 3.1.-.-]
* I876_09730: 6-phosphofructokinase [K00850; EC 2.7.1.11]
* dnaK (I876_07015): molecular chaperone DnaK [K04043]
* I876_18675: chaperonin GroEL [K04077; EC 5.6.1.7]
* I876_18100: RNA-binding protein Hfq [K03666]
* I876_04225: polyphosphate kinase [K00937; EC 2.7.4.1]
* I876_17720: poly(A) polymerase I [K00970; EC 2.7.7.19]
